Cofactor and Prosthetic Group Biosynthesis in Mycobacterium tuberculosis H37Rv
Subsystem of Mycobacterium tuberculosis H37Rv (matthiaskoenig/cy3sbml), a genome-scale metabolic model of Mycobacterium tuberculosis H37Rv. It holds 104 reactions.
The model file names no subsystems; reactions are grouped by the subsystem or pathway that their identifiers have in BiGG, VMH, KEGG or MetaCyc, so a group may be only a fragment of its pathway.

- dihydrosirohydrochlorin + Nicotinamide adenine dinucleotide => sirohydrochlorin 2 + H+ + Nicotinamide adenine dinucleotide - reduced in the cytosol. SHCHD3, no gene assigned.
- H2O + Pyridoxamine 5'-phosphate + O2 => Ammonium + Pyridoxal 5'-phosphate + Hydrogen peroxide in the cytosol. pyridoxamine 5'-phosphate oxidase (EC 1.4.3.5), no gene assigned.
- Pyridoxine 5'-phosphate + O2 <=> Pyridoxal 5'-phosphate + Hydrogen peroxide in the cytosol. pyridoxine 5'-phosphate oxidase (EC 1.4.3.5), no gene assigned.
- H+ + N-Pantothenoylcysteine => CO2 + Pantetheine in the cytosol. PNCDC (EC 4.1.1.30), no gene assigned.
- H2O + 3-Methyl-2-oxobutanoate + 5,10-Methylenetetrahydrofolate => 2-Dehydropantoate + 5,6,7,8-Tetrahydrofolate in the cytosol. 3-methyl-2-oxobutanoate hydroxymethyltransferase (EC 2.1.2.11), no gene assigned.
- 2-Dehydropantoate + Nicotinamide adenine dinucleotide phosphate - reduced + H+ => (R)-Pantoate + Nicotinamide adenine dinucleotide phosphate in the cytosol. 2-dehydropantoate 2-reductase (EC 1.1.1.169), no gene assigned.
- (R)-Pantoate + beta-Alanine + ATP => Diphosphate + H+ + (R)-Pantothenate + AMP in the cytosol. pantothenate synthase (EC 6.3.2.1), no gene assigned.
- ATP + (R)-Pantothenate => H+ + ADP + D-4'-Phosphopantothenate in the cytosol. pantothenate kinase (EC 2.7.1.33), no gene assigned.
- CTP + L-Cysteine + D-4'-Phosphopantothenate => Diphosphate + H+ + CMP + N-((R)-4-Phosphopantothenoyl)-L-cysteine in the cytosol. phosphopantothenate-cysteine ligase (EC 6.3.2.5), no gene assigned.
- H+ + N-((R)-4-Phosphopantothenoyl)-L-cysteine => CO2 + Pantetheine 4'-phosphate in the cytosol. phosphopantothenoylcysteine decarboxylase (EC 4.1.1.36), no gene assigned.
- H+ + ATP + Pantetheine 4'-phosphate => Diphosphate + Dephospho-CoA in the cytosol. pantetheine-phosphate adenylyltransferase (EC 2.7.7.3), no gene assigned.
- ATP + Dephospho-CoA => H+ + ADP + Coenzyme A in the cytosol. dephospho-CoA kinase (EC 2.7.1.24), no gene assigned.
- Nicotinamide adenine dinucleotide phosphate - reduced + H+ + 7,8-Dihydrofolate <=> Nicotinamide adenine dinucleotide phosphate + 5,6,7,8-Tetrahydrofolate in the cytosol. dihydrofolate reductase (EC 1.5.1.3), no gene assigned.
- H+ + Nicotinamide adenine dinucleotide - reduced + 1-hydroxy-2-methyl-2-(E)-butenyl 4-diphosphate => H2O + Nicotinamide adenine dinucleotide + Isopentenyl diphosphate in the cytosol. 1-hydroxy-2-methyl-2-(E)-butenyl 4-diphosphate reductase (ipdp) (EC 1.17.1.2), no gene assigned.
- Farnesyl diphosphate + 8 Isopentenyl diphosphate => 8 Diphosphate + Undecaprenyl diphosphate in the cytosol. Undecaprenyl diphosphate synthase (EC 2.5.1, 2.5.1.31, 2.5.1.), no gene assigned.
- Isopentenyl diphosphate <=> Dimethylallyl diphosphate in the cytosol. isopentenyl-diphosphate D-isomerase (EC 5.3.3.2), no gene assigned.
- Isopentenyl diphosphate + Dimethylallyl diphosphate => Diphosphate + Geranyl diphosphate in the cytosol. dimethylallyltranstransferase (EC 2.5.1.1), no gene assigned.
- Geranyl diphosphate + Isopentenyl diphosphate => Diphosphate + Farnesyl diphosphate in the cytosol. geranyltranstransferase (EC 2.5.1.10), no gene assigned.
- Farnesyl diphosphate + 5 Isopentenyl diphosphate => 5 Diphosphate + all-trans-Octaprenyl diphosphate in the cytosol. Octaprenyl pyrophosphate synthase (EC 2.5.1.90), no gene assigned.
- all-trans-Octaprenyl diphosphate + 1,4-Dihydroxy-2-naphthoate => Diphosphate + CO2 + H+ + 2-Demethylmenaquinone 8 in the cytosol. 1,4-dihydroxy-2-naphthoate octaprenyltransferase, no gene assigned.
- S-Adenosyl-L-methionine + 2-Demethylmenaquinone 8 => Menaquinone 8 + H+ + S-Adenosyl-L-homocysteine in the cytosol. S-adenosylmethione:2-demethylmenaquinone methyltransferase, no gene assigned.
- chorismate => Isochorismate in the cytosol. isochorismate synthase (EC 5.4.4.2), no gene assigned.
- Isochorismate + Succinate semialdehyde-thiamin diphosphate anion => Pyruvate + 2-Succinyl-6-hydroxy-2,4-cyclohexadiene-1-carboxylate + Thiamine diphosphate in the cytosol. 2-succinyl-6-hydroxy-2,4-cyclohexadiene 1-carboxylate synthase, no gene assigned.
- 2-Succinyl-6-hydroxy-2,4-cyclohexadiene-1-carboxylate => H2O + o-Succinylbenzoate in the cytosol. O-succinylbenzoate-CoA synthase (EC 4.2.1.113), no gene assigned.
- o-Succinylbenzoate + ATP + Coenzyme A => Diphosphate + O-Succinylbenzoyl-CoA + AMP in the cytosol. o-succinylbenzoate-CoA ligase (EC 6.2.1.26), no gene assigned.
- O-Succinylbenzoyl-CoA => 1,4-Dihydroxy-2-naphthoate + Coenzyme A in the cytosol. naphthoate synthase (EC 4.1.3.36), no gene assigned.
- Pyruvate + H+ + Glyceraldehyde 3-phosphate => 1-deoxy-D-xylulose 5-phosphate + CO2 in the cytosol. 1-deoxy-D-xylulose 5-phosphate synthase (EC 2.2.1.7), no gene assigned.
- 1-deoxy-D-xylulose 5-phosphate + L-Cysteine + ATP + L-Tyrosine => CO2 + 4-Methyl-5-(2-phosphoethyl)-thiazole + L-Alanine + 4-Hydroxy-benzyl alcohol + Diphosphate + H2O + H+ + AMP in the cytosol. thiazole phosphate synthesis, no gene assigned.
- 4-Methyl-5-(2-phosphoethyl)-thiazole + H+ + 2-Methyl-4-amino-5-hydroxymethylpyrimidine diphosphate => Diphosphate + Thiamin monophosphate in the cytosol. thiamine-phosphate diphosphorylase (EC 2.5.1.3), no gene assigned.
- Thiamin monophosphate + ATP <=> ADP + Thiamine diphosphate in the cytosol. thiamine-phosphate kinase (EC 2.7.4.16), no gene assigned.
- 2 H2O + Thiamine diphosphate => Thiamin + 2 Phosphate + H+ in the cytosol. Acidphosphatase (EC 3.1.3.2), no gene assigned.
- 2-Oxoglutarate + H+ + Thiamine diphosphate => CO2 + Succinate semialdehyde-thiamin diphosphate anion in the cytosol. 2-oxoglutarate decarboxylase (EC 4.1.1.71), no gene assigned.
- Dethiobiotin + L-Cysteine <=> Biotin + 2 H+ + L-Alanine in the cytosol. Biotin synthase (ala-L producing), no gene assigned.
- H+ + L-Alanine + Pimeloyl-CoA <=> CO2 + Coenzyme A + 8-Amino-7-oxononanoate in the cytosol. 8-amino-7-oxononanoate synthase (EC 2.3.1.47), no gene assigned.
- 8-Amino-7-oxononanoate + S-Adenosyl-L-methionine <=> S-Adenosyl-4-methylthio-2-oxobutanoate + 7,8-Diaminononanoate in the cytosol. adenosylmethionine-8-amino-7-oxononanoate transaminase (EC 2.6.1.62), no gene assigned.
- CO2 + 7,8-Diaminononanoate + ATP <=> Dethiobiotin + Phosphate + 3 H+ + ADP in the cytosol. dethiobiotin synthase (EC 6.3.3.3), no gene assigned.
- Dethiobiotin + 2 Sulfur <=> Biotin + Hydrogen sulfide in the cytosol. biotin synthase (EC 2.8.1.6), no gene assigned.
- 1-deoxy-D-xylulose 5-phosphate + Nicotinamide adenine dinucleotide phosphate - reduced + H+ => Nicotinamide adenine dinucleotide phosphate + 2-C-methyl-D-erythritol 4-phosphate in the cytosol. 1-deoxy-D-xylulose reductoisomerase (EC 1.1.1.267), no gene assigned.
- CTP + H+ + 2-C-methyl-D-erythritol 4-phosphate => Diphosphate + 4-(cytidine 5'-diphospho)-2-C-methyl-D-erythritol in the cytosol. 2-C-methyl-D-erythritol 4-phosphate cytidylyltransferase (EC 2.7.7.60), no gene assigned.
- 4-(cytidine 5'-diphospho)-2-C-methyl-D-erythritol + ATP => H+ + ADP + 2-phospho-4-(cytidine 5'-diphospho)-2-C-methyl-D-erythritol in the cytosol. 4-(cytidine 5'-diphospho)-2-C-methyl-D-erythritol kinase (EC 2.7.1.148), no gene assigned.
- 2-phospho-4-(cytidine 5'-diphospho)-2-C-methyl-D-erythritol => 2-C-methyl-D-erythritol 2,4-cyclodiphosphate + CMP in the cytosol. 2-C-methyl-D-erythritol 2,4-cyclodiphosphate synthase (EC 4.6.1.12), no gene assigned.
- ATP + 4-Amino-5-hydroxymethyl-2-methylpyrimidine => ADP + H+ + 4-Amino-2-methyl-5-phosphomethylpyrimidine in the cytosol. hydroxymethylpyrimidine kinase (ATP) (EC 2.7.1.49), no gene assigned.
- ATP + 4-Amino-2-methyl-5-phosphomethylpyrimidine => ADP + 2-Methyl-4-amino-5-hydroxymethylpyrimidine diphosphate in the cytosol. phosphomethylpyrimidine kinase (EC 2.7.4.7), no gene assigned.
- ATP + GTP => H+ + Guanosine 3'-diphosphate 5'-triphosphate + AMP in the cytosol. GTP diphosphokinase (EC 2.7.6.5), no gene assigned.
- 3 H2O + GTP => Diphosphate + 2 H+ + Formate + 2,5-Diamino-6-(ribosylamino)-4-(3H)-pyrimidinone 5'-phosphate in the cytosol. GTP cyclohydrolase II (25drapp) (EC 3.5.4.25), no gene assigned.
- H2O + H+ + 2,5-Diamino-6-(ribosylamino)-4-(3H)-pyrimidinone 5'-phosphate => 5-Amino-6-(5'-phosphoribosylamino)uracil + Ammonium in the cytosol. diaminohydroxyphosphoribosylaminopryrimidine deaminase (25drapp) (EC 3.5.4.26), no gene assigned.
- Nicotinamide adenine dinucleotide phosphate - reduced + H+ + 5-Amino-6-(5'-phosphoribosylamino)uracil => Nicotinamide adenine dinucleotide phosphate + 5-Amino-6-(5'-phosphoribitylamino)uracil in the cytosol. 5-amino-6-(5-phosphoribosylamino)uracil reductase (EC 1.1.1.193), no gene assigned.
- H2O + 5-Amino-6-(5'-phosphoribitylamino)uracil => Phosphate + 4-(1-D-Ribitylamino)-5-aminouracil in the cytosol. pyrimidine phosphatase (EC 3.1.3.-, 3.1.3.104), no gene assigned.
- 3,4-dihydroxy-2-butanone 4-phosphate + 4-(1-D-Ribitylamino)-5-aminouracil => 2 H2O + Phosphate + 6,7-Dimethyl-8-(1-D-ribityl)lumazine in the cytosol. riboflavin synthase (EC 2.5.1.78, 2.5.1.9), no gene assigned.
- 2 6,7-Dimethyl-8-(1-D-ribityl)lumazine => Riboflavin + 4-(1-D-Ribitylamino)-5-aminouracil in the cytosol. riboflavin synthase (EC 2.5.1.9), no gene assigned.
- ATP + Riboflavin => H+ + ADP + FMN in the cytosol. riboflavin kinase (EC 2.7.1.26), no gene assigned.
- H+ + ATP + FMN => Diphosphate + Flavin adenine dinucleotide oxidized in the cytosol. FMN adenylyltransferase (EC 2.7.7.2), no gene assigned.
- H2O + GTP => 2-Amino-4-hydroxy-6-(erythro-1,2,3-trihydroxypropyl)dihydropteridine triphosphate + H+ + Formate in the cytosol. GTP cyclohydrolase I (EC 3.5.4.16), no gene assigned.
- H2O + 2-Amino-4-hydroxy-6-(erythro-1,2,3-trihydroxypropyl)dihydropteridine triphosphate => Dihydroneopterin monophosphate + Diphosphate + H+ in the cytosol. Dihydroneopterin triphosphate pyrophosphatase (EC 3.6.1.67), no gene assigned.
- H2O + Dihydroneopterin monophosphate => Phosphate + Dihydroneopterin in the cytosol. Dihydroneopterin monophosphate dephosphorylase (EC 3.6.1, 3.6.1.-), no gene assigned.
- Dihydroneopterin => Glycolaldehyde + 6-hydroxymethyl dihydropterin in the cytosol. dihydroneopterin aldolase reversible (EC 4.1.2.25), no gene assigned.
- 6-hydroxymethyl dihydropterin + ATP => H+ + 6-hydroxymethyl-dihydropterin pyrophosphate + AMP in the cytosol. 6-hydroxymethyl-dihydropterin pyrophosphokinase (EC 2.7.6.3), no gene assigned.
- 4-Aminobenzoate + 6-hydroxymethyl-dihydropterin pyrophosphate => Diphosphate + Dihydropteroate in the cytosol. dihydropteroate synthase (EC 2.5.1.15), no gene assigned.
- L-Glutamate + ATP + Dihydropteroate => Phosphate + H+ + ADP + 7,8-Dihydrofolate in the cytosol. dihydrofolate synthase (EC 6.3.2.12, 6.3.2.17), no gene assigned.
- Oxidized glutathione + Nicotinamide adenine dinucleotide phosphate - reduced + H+ <=> 2 Reduced glutathione + Nicotinamide adenine dinucleotide phosphate in the cytosol. glutathione oxidoreductase (EC 1.8.1.7), no gene assigned.
- L-Glutamyl-tRNA(Glu) + H+ + Nicotinamide adenine dinucleotide phosphate - reduced => tRNA (Glu) + Nicotinamide adenine dinucleotide phosphate + L-Glutamate 1-semialdehyde in the cytosol. glutamyl-tRNA reductase (EC 1.2.1.70), no gene assigned.
- L-Glutamate 1-semialdehyde => 5-Amino-4-oxopentanoate in the cytosol. glutamate-1-semialdehyde aminotransferase (EC 5.4.3.8), no gene assigned.
- 2 5-Amino-4-oxopentanoate => 2 H2O + H+ + Porphobilinogen in the cytosol. porphobilinogen synthase (EC 4.2.1.24), no gene assigned.
- H2O + 4 Porphobilinogen => Hydroxymethylbilane + 4 Ammonium in the cytosol. hydroxymethylbilane synthase (EC 2.5.1.61, 4.3.1.8), no gene assigned.
- Hydroxymethylbilane => Uroporphyrinogen III + H2O in the cytosol. uroporphyrinogen-III synthase (EC 4.2.1.75), no gene assigned.
- Uroporphyrinogen III + 4 H+ => 4 CO2 + Coproporphyrinogen III in the cytosol. uroporphyrinogen decarboxylase (uroporphyrinogen III) (EC 4.1.1.37), no gene assigned.
- O2 + 2 H+ + Coproporphyrinogen III => 2 H2O + 2 CO2 + Protoporphyrinogen IX in the cytosol. coproporphyrinogen oxidase (O2 required) (EC 1.3.3.3), no gene assigned.
- Protoporphyrinogen IX + 1.5 O2 => 3 H2O + Protoporphyrin in the cytosol. protoporphyrinogen oxidase (aerobic) (EC 1.3.3.4), no gene assigned.
- Iron(II) mycobactin T + Protoporphyrin => Protoheme + 2 H+ + mycobactin T in the cytosol. FCLT2, no gene assigned.
- Fe2+ + Protoporphyrin => Protoheme + 2 H+ in the cytosol. Ferrochelatase (EC 4.99.1.1), no gene assigned.
- Uroporphyrinogen III + 2 S-Adenosyl-L-methionine => H+ + dihydrosirohydrochlorin + 2 S-Adenosyl-L-homocysteine in the cytosol. uroporphyrinogen methyltransferase (EC 2.1.1.107), no gene assigned.
- Nicotinamide adenine dinucleotide + dihydrosirohydrochlorin => H+ + Nicotinamide adenine dinucleotide - reduced + sirohydrochlorin in the cytosol. sirohydrochlorin dehydrogenase (NAD) (EC 1.3.1.76), no gene assigned.
- Fe2+ + sirohydrochlorin => 3 H+ + Siroheme in the cytosol. sirohydrochlorin ferrochelatase (EC 4.99.1.4), no gene assigned.
- H2O + Nicotinamide => Ammonium + Nicotinate in the cytosol. nicotinamidase (EC 3.5.1.19), no gene assigned.
- Nicotinamide adenine dinucleotide + ATP => H+ + ADP + Nicotinamide adenine dinucleotide phosphate in the cytosol. NAD kinase (EC 2.7.1.23), no gene assigned.
- 3 L-seryl-AMP + 3 (2,3-Dihydroxybenzoyl)adenylate => Enterochelin + 9 H+ + 6 AMP in the cytosol. enterochelin synthase, no gene assigned.
- H2O + D-Erythrose 4-phosphate + Nicotinamide adenine dinucleotide <=> 2 H+ + Nicotinamide adenine dinucleotide - reduced + 4-Phospho-D-erythronate in the cytosol. Erythrose 4-phosphate dehydrogenase (EC 1.2.1.72), no gene assigned.
- Nicotinamide adenine dinucleotide + 4-Phospho-D-erythronate <=> H+ + 2-Oxo-3-hydroxy-4-phosphobutanoate + Nicotinamide adenine dinucleotide - reduced in the cytosol. Erythronate 4-phosphate (4per) dehydrogenase (EC 1.1.1.290), no gene assigned.
- L-Glutamate + 2-Oxo-3-hydroxy-4-phosphobutanoate <=> 2-Oxoglutarate + O-Phospho-4-hydroxy-L-threonine in the cytosol. O-Phospho-4-hydroxy-L-threonine:2-oxoglutarate aminotransferase (EC 2.6.1.52), no gene assigned.
- H2O + O-Phospho-4-hydroxy-L-threonine => Phosphate + 4-Hydroxy-L-threonine in the cytosol. 4-Hydroxy-L-threonine synthase (EC 4.2.3, 4.2.3.1), no gene assigned.
- H+ + Nicotinamide adenine dinucleotide - reduced + 1-hydroxy-2-methyl-2-(E)-butenyl 4-diphosphate => H2O + Nicotinamide adenine dinucleotide + Dimethylallyl diphosphate in the cytosol. 1-hydroxy-2-methyl-2-(E)-butenyl 4-diphosphate reductase (dmpp) (EC 1.17.1.2), no gene assigned.
- D-Ribulose 5-phosphate => 3,4-dihydroxy-2-butanone 4-phosphate + H+ + Formate in the cytosol. 3,4-Dihydroxy-2-butanone-4-phosphate synthase (EC 4.1.99.12), no gene assigned.
- cobalt-precorrin 6 + Nicotinamide adenine dinucleotide phosphate - reduced + H+ => cobalt-dihydro-precorrin 6 + Nicotinamide adenine dinucleotide phosphate in the cytosol. Precorrin-6A reductase (EC 1.3.1.54), no gene assigned.
- cobalt-precorrin 2 + S-Adenosyl-L-methionine => H+ + cobalt-precorrin 3 + S-Adenosyl-L-homocysteine in the cytosol. Precorrin-2 C20-methyltransferase (EC 2.1.1.151), no gene assigned.
- cobalt-precorrin 3 + S-Adenosyl-L-methionine => S-Adenosyl-L-homocysteine + cobalt-precorrin 4 in the cytosol. Precorrin-3B C17-methyltransferase (EC 2.1.1.131), no gene assigned.
- chorismate => Pyruvate + 4-Hydroxybenzoate in the cytosol. Chorismate pyruvate lyase (EC 4.1.3.40), no gene assigned.
- ATP + H+ + Cob(I)alamin <=> Adenosylcobalamin + Inorganic triphosphate in the cytosol. cob(I)alamin adenosyltransferase (EC 2.5.1.17), no gene assigned.
- Cobinamide + H+ + ATP <=> Adenosyl cobinamide + Inorganic triphosphate in the cytosol. Cobinamide adenyltransferase (EC 2.5.1.17), no gene assigned.
- ATP + Adenosyl cobinamide => H+ + Adenosyl cobinamide phosphate + ADP in the cytosol. Adenosyl cobinamide kinase (EC 2.7.1.156), no gene assigned.
- H+ + Adenosyl cobinamide phosphate + GTP => Diphosphate + Adenosine-GDP-cobinamide in the cytosol. Adenosyl cobinamide phosphate guanyltransferase (EC 2.7.7.62), no gene assigned.
- N1-(alpha-D-ribosyl)-5,6-dimethylbenzimidazole + Adenosine-GDP-cobinamide => Adenosylcobalamin + GMP + H+ in the cytosol. Adenosylcobalamin 5'-phosphate synthase (EC 2.7.8.26), no gene assigned.
- Fumarate + L-Aspartate => H+ + Succinate + Iminoaspartate in the cytosol. L-aspartate oxidase (EC 1.5.99), no gene assigned.
- Dihydroxyacetone phosphate + Iminoaspartate => 2 H2O + Phosphate + Quinolinate in the cytosol. quinolinate synthase (EC 2.5.1.72), no gene assigned.
- 5-Phospho-alpha-D-ribose 1-diphosphate + Quinolinate + 2 H+ => Diphosphate + CO2 + Nicotinate D-ribonucleotide in the cytosol. nicotinate-nucleotide diphosphorylase (carboxylating) (EC 2.4.2.19), no gene assigned.
- 5,6-Dimethylbenzimidazole + Nicotinate D-ribonucleotide => H+ + N1-(5-Phospho-alpha-D-ribosyl)-5,6-dimethylbenzimidazole + Nicotinate in the cytosol. Nicotinate-nucleotide dimethylbenzimidazole phosphoribosyltransferase (EC 2.4.2.21), no gene assigned.
- H2O + N1-(5-Phospho-alpha-D-ribosyl)-5,6-dimethylbenzimidazole => Phosphate + N1-(alpha-D-ribosyl)-5,6-dimethylbenzimidazole in the cytosol. alpha-ribazole 5-phosphate phosphatase (EC 3.1.3.73), no gene assigned.
- L-Aspartate + H+ => beta-Alanine + CO2 in the cytosol. aspartate 1-decarboxylase (EC 4.1.1.11, 4.1.1.15), no gene assigned.
- 2 Fe3+ + Flavin adenine dinucleotide reduced => 2 Fe2+ + 2 H+ + Flavin adenine dinucleotide oxidized in the cytosol. Fe(III) reduction, no gene assigned.
- 4 H2O + 4 ATP + 4 L-Glutamine + Adenosyl cobyrinate diamide => 4 L-Glutamate + 4 Phosphate + adenosyl-cobyric acid + 4 H+ + 4 ADP in the cytosol. adenosylcobyric acid synthase (glutamine-hydrolysing) (EC 6.3.5.10), no gene assigned.
- L-Glutamate + L-Cysteine + ATP => Phosphate + H+ + ADP + gamma-L-Glutamyl-L-cysteine in the cytosol. gamma-glutamylcysteine synthetase (EC 6.3.2.2), no gene assigned.
- gamma-L-Glutamyl-L-cysteine + ATP + Glycine => Phosphate + Reduced glutathione + H+ + ADP in the cytosol. glutathione synthetase (EC 6.3.2.3), no gene assigned.
- chorismate + L-Glutamine => L-Glutamate + 4-amino-4-deoxychorismate in the cytosol. 4-amino-4-deoxychorismate synthase (EC 2.6.1.85), no gene assigned.
- 4-amino-4-deoxychorismate => Pyruvate + H+ + 4-Aminobenzoate in the cytosol. 4-aminobenzoate synthase (EC 4.1.3.38), no gene assigned.
- Coenzyme A + apoprotein => acyl carrier protein + H+ + Adenosine 3',5'-bisphosphate in the cytosol. acyl-carrier protein synthase (EC 2.7.8.7), no gene assigned.